One subsystem of nies144 (asaldivar93/haematococcus_lacustris), a genome-scale metabolic model of an organism or community that the file does not name: 3 reactions and 1 gene.

reaction | equation | compartment | EC | gene rule | PMID
ferrocytochrome c recycle, chloroplast | 2 Ferricytochrome c + Nicotinamide adenine dinucleotide - reduced <-> 2 Ferrocytochrome c + H+ + Nicotinamide adenine dinucleotide | chloroplast | - | - | -
ferrocytochrome b5 recycle, cytosol | 2 Ferricytochrome b5 + Nicotinamide adenine dinucleotide - reduced <-> 2 Ferrocytochrome b5 + H+ + Nicotinamide adenine dinucleotide | cytoplasm | - | - | -
electron transfer flavoprotein | Electron transfer flavoprotein oxidized + Flavin adenine dinucleotide reduced -> Electron transfer flavoprotein reduced + Flavin adenine dinucleotide oxidized | mitochondrion | - | GFH11005.1 | -

Subsystem: G_Cofactor recycling